Glycerophospholipid metabolism in Staphylococcus capitis VCU116 (part 2 of 2)
Subsystem of AGORA2 Staphylococcus capitis VCU116, a genome-scale metabolic model of Staphylococcus capitis VCU116, version 2.01. It holds 172 reactions and 58 genes.

87. isohexadecanoyl-phosphatidate cytidylyltransferase (DASYNI16), EC 2.7.7.41
   CTP + H+ + 1,2-diisohexadecanoyl-sn-glycerol 3-phosphate (14-methyl-pentadecanoyl, iso-C16) -> CDP-1,2-diisohexadecanoylglycerol (14-methyl-pentadecanoyl, iso-C16) + Diphosphate  (cytosol)
   Genes: WP_002436308.1 or SEVCU116_RS07075

88. isohexadecanoyl-CDPdiacylglycerolsn-glycerol-3-phosphate 3-phosphatidyltransferase (PGSAI16), EC 2.7.8.5
   CDP-1,2-diisohexadecanoylglycerol (14-methyl-pentadecanoyl, iso-C16) + Glycerol 3-phosphate -> CMP + H+ + Phosphatidylglycerophosphate (14-methylpentadecanoyl, iso-C16)  (cytosol)
   Genes: SEVCU116_RS06965 or WP_002469863.1

89. isoheptadecanoyl-glycerol-3-phosphate O-acyltransferase (G3PATI17), EC 2.3.1.15
   Glycerol 3-phosphate + fa11coa, Iso-C17:0 CoA Isoheptadecanoyl-CoA -> 1-isoheptadecanoyl-sn-glycerol 3-phosphate (15-methyl-hexadecanoyl, iso-C17) + CoA  (cytosol)
   Genes: SEVCU116_RS10630 and SEVCU116_RS07250

90. isoheptadecanoyl-1-acylglycerol-3-phosphate O-acyltransferase (ACOAAGPATI17), EC 2.3.1.51
   1-isoheptadecanoyl-sn-glycerol 3-phosphate (15-methyl-hexadecanoyl, iso-C17) + fa11coa, Iso-C17:0 CoA Isoheptadecanoyl-CoA -> CoA + 1,2-diisoheptadecanoyl-sn-glycerol 3-phosphate (15-methyl-hexadecanoyl, iso-C17)  (cytosol)
   Genes: SEVCU116_RS01735 or WP_002434879.1

91. isoheptadecanoyl-phosphatidate cytidylyltransferase (DASYNI17), EC 2.7.7.41
   CTP + H+ + 1,2-diisoheptadecanoyl-sn-glycerol 3-phosphate (15-methyl-hexadecanoyl, iso-C17) -> CDP-1,2-diisoheptadecanoylglycerol (15-methyl-hexadecanoyl, iso-C17) + Diphosphate  (cytosol)
   Genes: WP_002436308.1 or SEVCU116_RS07075

92. isoheptadecanoyl-CDPdiacylglycerolsn-glycerol-3-phosphate 3-phosphatidyltransferase (PGSAI17), EC 2.7.8.5
   CDP-1,2-diisoheptadecanoylglycerol (15-methyl-hexadecanoyl, iso-C17) + Glycerol 3-phosphate -> CMP + H+ + Phosphatidylglycerophosphate (15-methyl-hexadecanoyl, iso-C17)  (cytosol)
   Genes: SEVCU116_RS06965 or WP_002469863.1

93. isoheptadecanoyl-Phosphatidylglycerophosphate phosphohydrolase (PGPPI17), EC 3.1.3.27
   H2O + Phosphatidylglycerophosphate (15-methyl-hexadecanoyl, iso-C17) -> Phosphatidylglycerol (15-methyl-hexadecanoyl, iso-C17) + phosphate  (cytosol)

94. isoheptadecanoyl-CDPdiacylglycerol-serine O-phosphatidyltransferase (PSSAI17), EC 2.7.8.8
   CDP-1,2-diisoheptadecanoylglycerol (15-methyl-hexadecanoyl, iso-C17) + L-serine -> CMP + H+ + Phosphatidylserine (15-methyl-hexadecanoyl, iso-C17)  (cytosol)

95. isoheptadecanoyl-phosphatidylserine decarboxylase (PSDI17), EC 4.1.1.65
   H+ + Phosphatidylserine (15-methyl-hexadecanoyl, iso-C17) -> CO2 + Phosphatidylethanolamine (15-methyl-hexadecanoyl, iso-C17)  (cytosol)

96. isoheptadecanoyl-phosphatidic acid phosphatase (PAI17P), EC 3.1.3.4
   H2O + 1,2-diisoheptadecanoyl-sn-glycerol 3-phosphate (15-methyl-hexadecanoyl, iso-C17) -> 1,2-Diisoheptadecanoyl-sn-glycerol + phosphate  (cytosol)

97. isoheptadecanoyl-Diacylglycerol kinase (IHDGK), EC 2.7.1.107
   1,2-Diisoheptadecanoyl-sn-glycerol + ATP -> ADP + H+ + 1,2-diisoheptadecanoyl-sn-glycerol 3-phosphate (15-methyl-hexadecanoyl, iso-C17)  (cytosol)
   Genes: WP_002470037.1 or WP_002435922.1 or SEVCU116_RS11640

98. glycerol-3-phosphate cytidylyltransferase (G3PCT), EC 2.7.7.39
   CTP + Glycerol 3-phosphate + H+ -> CDPglycerol + Diphosphate  (cytosol)
   Genes: WP_002433252.1 or SEVCU116_RS06090

99. Glycerol-3-Phosphate Dehydrogenase (NAD) (G3PD1), EC 1.1.1.94
   Glycerol 3-phosphate + NAD+ <-> Dihydroxyacetone phosphate + H+ + NADH  (cytosol)
   Genes: SEVCU116_RS11215 or SEVCU116_RS11215

100. Alkaline Phosphatase (ALKP), EC 3.1.3.1
   Dihydroxyacetone phosphate + H2O -> glycerone + phosphate  (cytosol)
   Genes: WP_002432789.1 or SEVCU116_RS04030 or WP_002436173.1

101. glycerol-3-phosphate dehydrogenase (NADP) (G3PD2), EC 1.1.1.94
   Glycerol 3-phosphate + NADP+ -> Dihydroxyacetone phosphate + H+ + NADPH  (cytosol)
   Genes: SEVCU116_RS11215 or SEVCU116_RS11215

102. glycerol-3-phosphate dehydrogenase (ubiquinone-8) (G3PD5), EC 1.1.99.5
   Glycerol 3-phosphate + Ubiquinone-8 -> Dihydroxyacetone phosphate + Ubiquinol-8  (cytosol)
   Genes: WP_002470050.1 or WP_002433668.1

103. glycerol-3-phosphate dehydrogenase (menaquinone-8) (G3PD6), EC 1.1.99.5
   Glycerol 3-phosphate + Menaquinone 8 -> Dihydroxyacetone phosphate + Menaquinol 8  (cytosol)
   Genes: SEVCU116_RS10370

104. glycerol-3-phosphate dehydrogenase (demethylmenaquinone-8) (G3PD7), EC 1.1.99.5
   2-Demethylmenaquinone 8 + Glycerol 3-phosphate -> 2-Demethylmenaquinol 8 + Dihydroxyacetone phosphate  (cytosol)
   Genes: SEVCU116_RS10370

105. glycerol 3 phosphate dehydrogenase FAD irreversible (G3PD8i)
   FAD + Glycerol 3-phosphate -> Dihydroxyacetone phosphate + FADH2  (cytosol)
   Genes: SEVCU116_RS10370 or (WP_002433668.1 or WP_002470050.1)

106. Glycerophosphodiester glycerophosphohydrolase (GPDGPH)
   Glycerophosphodiester + H2O <-> Glycerol 3-phosphate + H+ + alcohol  (cytosol)
   Genes: WP_002434746.1

107. Phosphatidylserine syntase (n-C18:0) (PSSA180), EC 2.7.8.8
   CDP-1,2-dioctadecanoylglycerol + L-serine -> CMP + H+ + phosphatidylserine (dioctadecanoyl, n-C18:0)  (cytosol)

108. Phosphatidylserine decarboxylase (n-C18:0) (PSD180), EC 4.1.1.65
   H+ + phosphatidylserine (dioctadecanoyl, n-C18:0) -> CO2 + phosphatidylethanolamine (dioctadecanoyl, n-C18:0)  (cytosol)

109. anteisopentadecanoyl-UDP-glucosyltransferase (monoglucosyl) (AIPDUDPMG)
   1,2-Dianteisopentadecanoyl-sn-glycerol + UDPglucose <-> H+ + Monoglucosyl-1,2 dianteisopentadecanoylglycerol + UDP  (cytosol)
   Genes: SEVCU116_RS09235

110. anteisopentadecanoyl-UDP-glucosyltransferase (diglucosyl) (AIPDUDPG)
   Monoglucosyl-1,2 dianteisopentadecanoylglycerol + UDPglucose <-> Diglucosyl-1,2 dianteisopentadecanoylglycerol + H+ + UDP  (cytosol)
   Genes: SEVCU116_RS09235

111. N-Acyl-L-amino-acid amidohydrolase (ALAAH)
   N-Acyl-L-amino acid + H2O <-> R total + H+ + L-2-Amino acid  (cytosol)
   Genes: WP_002436237.1

112. 1,2-Diacyl-3-beta-D-galactosyl-sn-glycerol acylhydrolase (DABGGAH)
   D-Galactosyldiacylglycerol + 2 H2O <-> Galactosylglycerol + 2 R total + 2 H+  (cytosol)
   Genes: SEVCU116_RS06625 or SEVCU116_RS06810

113. apolipoprotein N acyl transferase (APAT), EC 2.3.1.-
   Acetyl-CoA + H2O + 2,3,4,5-Tetrahydrodipicolinate <-> N Acetyl L 2 amino 6 oxopimelate + CoA  (cytosol)
   Genes: 904334.4.1934.peg or 904334.4.1935.peg

114. CTP:D-fructose-6-phosphate 1-phosphotransferase (CTPF6PT)
   CTP + D-Fructose 6-phosphate <-> CDP + D-Fructose 1,6-bisphosphate + H+  (cytosol)
   Genes: WP_002433144.1 or SEVCU116_RS08685 or SEVCU116_RS08680

115. diacylglycerol kinase (n-C12:0) (DAGK120), EC 2.7.1.107
   1,2-Diacyl-sn-glycerol (didodecanoyl, n-C12:0) + ATP -> ADP + H+ + 1,2-didodecanoyl-sn-glycerol 3-phosphate  (cytosol)
   Genes: WP_002470037.1 or WP_002435922.1 or SEVCU116_RS11640

116. diacylglycerol kinase (n-C14:0) (DAGK140), EC 2.7.1.107
   1,2-Diacyl-sn-glycerol (ditetradecanoyl, n-C14:0) + ATP -> ADP + H+ + 1,2-ditetradecanoyl-sn-glycerol 3-phosphate  (cytosol)
   Genes: SEVCU116_RS11640 or WP_002435922.1 or WP_002470037.1

117. diacylglycerol kinase (n-C14:1) (DAGK141), EC 2.7.1.107
   1,2-Diacyl-sn-glycerol (ditetradec-7-enoyl, n-C14:1) + ATP -> ADP + H+ + 1,2-ditetradec-7-enoyl-sn-glycerol 3-phosphate  (cytosol)
   Genes: WP_002470037.1 or WP_002435922.1 or SEVCU116_RS11640

118. diacylglycerol kinase (n-C16:0) (DAGK160), EC 2.7.1.107
   1,2-Diacyl-sn-glycerol (dihexadecanoyl, n-C16:0) + ATP -> ADP + H+ + 1,2-dihexadecanoyl-sn-glycerol 3-phosphate  (cytosol)
   Genes: WP_002470037.1 or WP_002435922.1 or SEVCU116_RS11640

119. diacylglycerol kinase (n-C16:1) (DAGK161), EC 2.7.1.107
   1,2-Diacyl-sn-glycerol (dihexadec-9-enoyl, n-C16:1) + ATP -> ADP + H+ + 1,2-dihexadec-9-enoyl-sn-glycerol 3-phosphate  (cytosol)
   Genes: SEVCU116_RS11640 or WP_002470037.1 or WP_002435922.1

120. diacylglycerol kinase (n-C18:0) (DAGK180), EC 2.7.1.107
   1,2-Diacyl-sn-glycerol (dioctadecanoyl, n-C18:0) + ATP -> ADP + H+ + 1,2-dioctadecanoyl-sn-glycerol 3-phosphate  (cytosol)
   Genes: WP_002470037.1 or WP_002435922.1 or SEVCU116_RS11640

121. diacylglycerol kinase (n-C18:1) (DAGK181), EC 2.7.1.107
   1,2-Diacyl-sn-glycerol (dioctadec-11-enoyl, n-C18:1) + ATP -> ADP + H+ + 1,2-dioctadec-11-enoyl-sn-glycerol 3-phosphate  (cytosol)
   Genes: SEVCU116_RS11640 or WP_002435922.1 or WP_002470037.1

122. Ethanolamine-Phosphate Cytidylyltransferase (EPCTX), EC 2.7.7.14
   (2-Aminoethyl)phosphonate + CTP + H+ -> CMP-2-aminoethylphosphonate + Diphosphate  (cytosol)
   Genes: SEVCU116_RS11760

123. Glycerol 1,2-cyclic phosphate 2-glycerophosphohydrolase (GCPGPH)
   Glycerol 1,2-cyclic phosphate + H2O <-> DL-Glyceryl 1-phosphate  (cytosol)
   Genes: WP_002434746.1

124. Glycerophosphodiester Phosphodiesterase (Glycerophosphocholine) (GPDDA1), EC 3.1.4.2, 3.1.4.46
   sn-Glycero-3-phosphocholine + H2O -> Choline + Glycerol 3-phosphate + H+  (cytosol)
   Genes: (SEVCU116_RS09480 or WP_002435475.1 or WP_002433483.1 or SEVCU116_RS01705) or SEVCU116_RS09010 or WP_002434746.1

125. Choline dehydrogenase (NADP) (CHOLDH)
   Choline + NADP+ <-> betaine aldehyde + H+ + NADPH  (cytosol)
   Genes: WP_002432333.1 or WP_002432801.1

126. Choline Kinase (CHOLK), EC 2.7.1.32
   ATP + Choline -> ADP + choline phosphate(1-) + H+  (cytosol)
   Genes: SEVCU116_RS08840 or WP_002433365.1

127. Lysoplasmalogen Ethanolamine Phosphohydrolase (HMR_7606), EC 3.1.4.38
   1-(1-Alkenyl)-Sn-Glycero-3-Phosphoethanolamine + H2O -> 1-(1-Alkenyl)-Sn-Glycerol + O-phosphonatoethanaminium(1-) + H+  (cytosol)
   Genes: WP_002434903.1

128. Phosphoethanolamine Cytidyltransferase (PETHCT), EC 2.7.7.14
   CTP + O-phosphonatoethanaminium(1-) + H+ -> CDP-ethanolamine(1-) + Diphosphate  (cytosol)
   Genes: SEVCU116_RS11760

129. Alkyl Acylglycerol Phosphoethanolamine Transferase (AGLPET)
   1-alkyl 2-acylglycerol + CDP-ethanolamine(1-) + H+ -> 1-alkyl 2-acylglycerol 3-phosphoethanolamine + CMP + H2O  (cytosol)
   Genes: WP_002435205.1 or SEVCU116_RS07490

130. S-Adenosyl-L-Methionine:Ethanolamine-Phosphate N-Methyltransferase (r0480), EC 2.1.1.103
   S-Adenosyl-L-methionine + O-phosphonatoethanaminium(1-) <-> N-methylethanolaminium phosphate(1-) + S-Adenosyl-L-homocysteine + H+  (cytosol)
   Genes: WP_002432927.1

131. anteisopentadecanoyl-Diacylglycerol kinase (IAPDGK), EC 2.7.1.107
   1,2-Dianteisopentadecanoyl-sn-glycerol + ATP -> ADP + H+ + 1,2-dianteisopentadecanoyl-sn-glycerol 3-phosphate (12-methyl-tetradecanoyl, anteiso-C15)  (cytosol)
   Genes: WP_002435922.1 or WP_002470037.1 or SEVCU116_RS11640

132. isohexadecanoyl-Diacylglycerol kinase (IHXDGK), EC 2.7.1.107
   1,2-Diisohexadecanoyl-sn-glycerol + ATP -> ADP + H+ + 1,2-diisohexadecanoyl-sn-glycerol 3-phosphate (14-methyl-pentadecanoyl, iso-C16)  (cytosol)
   Genes: SEVCU116_RS11640 or WP_002470037.1 or WP_002435922.1

133. isopentadecanoyl-Diacylglycerol kinase (IPDGK), EC 2.7.1.107
   1,2-Diisopentadecanoyl-sn-glycerol + ATP -> ADP + H+ + 1,2-diisopentadecanoyl-sn-glycerol 3-phosphate (13-methyl-tetradecanoyl, iso-C15)  (cytosol)
   Genes: WP_002435922.1 or WP_002470037.1 or SEVCU116_RS11640

134. isotetradecanoyl-Diacylglycerol kinase (ITDGK), EC 2.7.1.107
   1,2-Diisotetradecanoyl-sn-glycerol + ATP -> ADP + H+ + 1,2-diisotetradecanoyl-sn-glycerol 3-phosphate (12-methyl-tridecanoyl, iso-C14)  (cytosol)
   Genes: WP_002435922.1 or WP_002470037.1 or SEVCU116_RS11640

135. Lysolecithin 2,3-acylmutase (LPCHOL23AM)
   2-Acyl-Sn-Glycero-3-Phosphocholine <-> lysophosphatidylcholine  (cytosol)
   Genes: SEVCU116_RS05195 or SEVCU116_RS09805 or WP_002435830.1

136. Lysophospholipase L1 (2-acylglycerophosphoethanolamine, n-C12:0) (LPLIPAL1E120), EC 3.1.1.5
   1-Acyl-sn-glycero-3-phosphoethanolamine (n-C12:0) + H2O -> laurate + sn-Glycero-3-phosphoethanolamine + H+  (cytosol)
   Genes: SEVCU116_RS10375 or WP_002433576.1 or SEVCU116_RS01925 or WP_002434756.1 or WP_002433286.1

137. Glycerophosphodiester phosphodiesterase (Glycerophosphoethanolamine) (GPDDA2), EC 3.1.4.46
   sn-Glycero-3-phosphoethanolamine + H2O -> Ethanolamine + Glycerol 3-phosphate + H+  (cytosol)
   Genes: (SEVCU116_RS01705 or SEVCU116_RS09480 or WP_002435475.1 or WP_002433483.1) or SEVCU116_RS09010 or WP_002434746.1

138. Lysophospholipase L1 (2-acylglycerophosphoethanolamine, n-C14:0) (LPLIPAL1E140), EC 3.1.1.5
   1-Acyl-sn-glycero-3-phosphoethanolamine (n-C14:0) + H2O -> sn-Glycero-3-phosphoethanolamine + H+ + tetradecanoate (n-C14:0)  (cytosol)
   Genes: SEVCU116_RS10375 or WP_002433576.1 or SEVCU116_RS01925 or WP_002433286.1 or WP_002434756.1

139. Lysophospholipase L1 (2-acylglycerophosphoethanolamine, n-C14:1) (LPLIPAL1E141), EC 3.1.1.5
   1-Acyl-sn-glycero-3-phosphoethanolamine (n-C14:1) + H2O -> sn-Glycero-3-phosphoethanolamine + H+ + tetradecenoate (n-C14:1)  (cytosol)
   Genes: SEVCU116_RS10375 or WP_002433576.1 or SEVCU116_RS01925 or WP_002433286.1 or WP_002434756.1

140. Lysophospholipase L1 (2-acylglycerophosphoethanolamine, n-C16:0) (LPLIPAL1E160), EC 3.1.1.5
   1-Acyl-sn-glycero-3-phosphoethanolamine (n-C16:0) + H2O -> sn-Glycero-3-phosphoethanolamine + H+ + Hexadecanoate (n-C16:0)  (cytosol)
   Genes: WP_002433286.1 or WP_002434756.1 or SEVCU116_RS01925 or WP_002433576.1 or SEVCU116_RS10375

141. Lysophospholipase L1 (2-acylglycerophosphoethanolamine, n-C16:1) (LPLIPAL1E161), EC 3.1.1.5
   1-Acyl-sn-glycero-3-phosphoethanolamine (n-C16:1) + H2O -> sn-Glycero-3-phosphoethanolamine + H+ + Hexadecenoate (n-C16:1)  (cytosol)
   Genes: SEVCU116_RS10375 or WP_002433576.1 or SEVCU116_RS01925 or WP_002434756.1 or WP_002433286.1

142. Lysophospholipase L1 (2-acylglycerophosphoethanolamine, n-C18:0) (LPLIPAL1E180), EC 3.1.1.5
   1-Acyl-sn-glycero-3-phosphoethanolamine (n-C18:0) + H2O -> sn-Glycero-3-phosphoethanolamine + H+ + octadecanoate (n-C18:0)  (cytosol)
   Genes: SEVCU116_RS10375 or WP_002433576.1 or SEVCU116_RS01925 or WP_002433286.1 or WP_002434756.1

143. Lysophospholipase L1 (2-acylglycerophosphoethanolamine, n-C18:1) (LPLIPAL1E181), EC 3.1.1.5
   1-Acyl-sn-glycero-3-phosphoethanolamine (n-C18:1) + H2O -> sn-Glycero-3-phosphoethanolamine + H+ + octadecenoate (n-C18:1)  (cytosol)
   Genes: SEVCU116_RS10375 or WP_002433576.1 or SEVCU116_RS01925 or WP_002433286.1 or WP_002434756.1

144. Lysophospholipase L1 (2-acylglycerophosphoglycerol, n-C12:0) (LPLIPAL1G120), EC 3.1.1.5
   1-Acyl-sn-glycero-3-phosphoglycerol (n-C12:0) + H2O -> laurate + Glycerophosphoglycerol + H+  (cytosol)
   Genes: WP_002433286.1 or WP_002434756.1 or SEVCU116_RS01925 or WP_002433576.1 or SEVCU116_RS10375

145. Glycerophosphodiester phosphodiesterase (Glycerophosphoglycerol) (GPDDA4), EC 3.1.4.46
   Glycerophosphoglycerol + H2O -> Glycerol 3-phosphate + Glycerol + H+  (cytosol)
   Genes: (SEVCU116_RS09480 or WP_002433483.1 or WP_002435475.1 or SEVCU116_RS01705) or SEVCU116_RS09010

146. Lysophospholipase L1 (2-acylglycerophosphoglycerol, n-C14:0) (LPLIPAL1G140), EC 3.1.1.5
   1-Acyl-sn-glycero-3-phosphoglycerol (n-C14:0) + H2O -> Glycerophosphoglycerol + H+ + tetradecanoate (n-C14:0)  (cytosol)
   Genes: SEVCU116_RS10375 or WP_002433576.1 or SEVCU116_RS01925 or WP_002434756.1 or WP_002433286.1

147. Lysophospholipase L1 (2-acylglycerophosphoglycerol, n-C14:1) (LPLIPAL1G141), EC 3.1.1.5
   1-Acyl-sn-glycero-3-phosphoglycerol (n-C14:1) + H2O -> Glycerophosphoglycerol + H+ + tetradecenoate (n-C14:1)  (cytosol)
   Genes: SEVCU116_RS01925 or WP_002434756.1 or WP_002433286.1 or SEVCU116_RS10375 or WP_002433576.1

148. Lysophospholipase L1 (2-acylglycerophosphoglycerol, n-C16:0) (LPLIPAL1G160), EC 3.1.1.5
   1-Acyl-sn-glycero-3-phosphoglycerol (n-C16:0) + H2O -> Glycerophosphoglycerol + H+ + Hexadecanoate (n-C16:0)  (cytosol)
   Genes: SEVCU116_RS01925 or WP_002433286.1 or WP_002434756.1 or SEVCU116_RS10375 or WP_002433576.1

149. Lysophospholipase L1 (2-acylglycerophosphoglycerol, n-C16:1) (LPLIPAL1G161), EC 3.1.1.5
   1-Acyl-sn-glycero-3-phosphoglycerol (n-C16:1) + H2O -> Glycerophosphoglycerol + H+ + Hexadecenoate (n-C16:1)  (cytosol)
   Genes: SEVCU116_RS10375 or WP_002433576.1 or SEVCU116_RS01925 or WP_002433286.1 or WP_002434756.1

150. Lysophospholipase L1 (2-acylglycerophosphoglycerol, n-C18:0) (LPLIPAL1G180), EC 3.1.1.5
   1-Acyl-sn-glycero-3-phosphoglycerol (n-C18:0) + H2O -> Glycerophosphoglycerol + H+ + octadecanoate (n-C18:0)  (cytosol)
   Genes: WP_002433576.1 or SEVCU116_RS10375 or WP_002434756.1 or WP_002433286.1 or SEVCU116_RS01925

151. Lysophospholipase L1 (2-acylglycerophosphoglycerol, n-C18:1) (LPLIPAL1G181), EC 3.1.1.5
   1-Acyl-sn-glycero-3-phosphoglycerol (n-C18:1) + H2O -> Glycerophosphoglycerol + H+ + octadecenoate (n-C18:1)  (cytosol)
   Genes: SEVCU116_RS10375 or WP_002433576.1 or SEVCU116_RS01925 or WP_002434756.1 or WP_002433286.1

152. Lysophospholipase L2 (2-acylglycerophosphotidate, n-C12:0) (LPLIPAL2A120), EC 3.1.1.5
   2-dodecanoyl-sn-glycerol 3-phosphate + H2O -> laurate + Glycerol 3-phosphate + 2 H+  (cytosol)
   Genes: SEVCU116_RS01925 or WP_002433286.1 or WP_002434756.1 or SEVCU116_RS10375 or WP_002433576.1

153. Lysophospholipase L2 (2-acylglycerophosphotidate, n-C14:0) (LPLIPAL2A140), EC 3.1.1.5
   2-tetradecanoyl-sn-glycerol 3-phosphate + H2O -> Glycerol 3-phosphate + 2 H+ + tetradecanoate (n-C14:0)  (cytosol)
   Genes: SEVCU116_RS10375 or WP_002433576.1 or SEVCU116_RS01925 or WP_002434756.1 or WP_002433286.1

154. Lysophospholipase L2 (2-acylglycerophosphotidate, n-C14:1) (LPLIPAL2A141), EC 3.1.1.5
   2-tetradec-7-enoyl-sn-glycerol 3-phosphate + H2O -> Glycerol 3-phosphate + 2 H+ + tetradecenoate (n-C14:1)  (cytosol)
   Genes: SEVCU116_RS10375 or WP_002433576.1 or SEVCU116_RS01925 or WP_002434756.1 or WP_002433286.1

155. Lysophospholipase L2 (2-acylglycerophosphotidate, n-C16:0) (LPLIPAL2A160), EC 3.1.1.5
   2-hexadecanoyl-sn-glycerol 3-phosphate + H2O -> Glycerol 3-phosphate + 2 H+ + Hexadecanoate (n-C16:0)  (cytosol)
   Genes: WP_002434756.1 or WP_002433286.1 or SEVCU116_RS01925 or WP_002433576.1 or SEVCU116_RS10375

156. Lysophospholipase L2 (2-acylglycerophosphotidate, n-C16:1) (LPLIPAL2A161), EC 3.1.1.5
   2-hexadec-9-enoyl-sn-glycerol 3-phosphate + H2O -> Glycerol 3-phosphate + 2 H+ + Hexadecenoate (n-C16:1)  (cytosol)
   Genes: SEVCU116_RS01925 or WP_002434756.1 or WP_002433286.1 or SEVCU116_RS10375 or WP_002433576.1

157. Lysophospholipase L2 (2-acylglycerophosphotidate, n-C18:0) (LPLIPAL2A180), EC 3.1.1.5
   2-octadecanoyl-sn-glycerol 3-phosphate + H2O -> Glycerol 3-phosphate + 2 H+ + octadecanoate (n-C18:0)  (cytosol)
   Genes: SEVCU116_RS01925 or WP_002433286.1 or WP_002434756.1 or SEVCU116_RS10375 or WP_002433576.1

158. Lysophospholipase L2 (2-acylglycerophosphotidate, n-C18:1) (LPLIPAL2A181), EC 3.1.1.5
   2-octadec-11-enoyl-sn-glycerol 3-phosphate + H2O -> Glycerol 3-phosphate + 2 H+ + octadecenoate (n-C18:1)  (cytosol)
   Genes: SEVCU116_RS01925 or WP_002434756.1 or WP_002433286.1 or SEVCU116_RS10375 or WP_002433576.1

159. Lysophospholipase L2 (2-acylglycerophosphoethanolamine, n-C12:0) (LPLIPAL2E120), EC 3.1.1.5
   2-Acyl-sn-glycero-3-phosphoethanolamine (n-C12:0) + H2O -> laurate + sn-Glycero-3-phosphoethanolamine + H+  (cytosol)
   Genes: SEVCU116_RS10375 or WP_002433576.1 or SEVCU116_RS01925 or WP_002433286.1 or WP_002434756.1

160. Lysophospholipase L2 (2-acylglycerophosphoethanolamine, n-C14:0) (LPLIPAL2E140), EC 3.1.1.5
   2-Acyl-sn-glycero-3-phosphoethanolamine (n-C14:0) + H2O -> sn-Glycero-3-phosphoethanolamine + H+ + tetradecanoate (n-C14:0)  (cytosol)
   Genes: WP_002434756.1 or WP_002433286.1 or SEVCU116_RS01925 or WP_002433576.1 or SEVCU116_RS10375

161. Lysophospholipase L2 (2-acylglycerophosphoethanolamine, n-C14:1) (LPLIPAL2E141), EC 3.1.1.5
   2-Acyl-sn-glycero-3-phosphoethanolamine (n-C14:1) + H2O -> sn-Glycero-3-phosphoethanolamine + H+ + tetradecenoate (n-C14:1)  (cytosol)
   Genes: SEVCU116_RS10375 or WP_002433576.1 or SEVCU116_RS01925 or WP_002434756.1 or WP_002433286.1

162. Lysophospholipase L2 (2-acylglycerophosphoethanolamine, n-C16:0) (LPLIPAL2E160), EC 3.1.1.5
   2-Acyl-sn-glycero-3-phosphoethanolamine (n-C16:0) + H2O -> sn-Glycero-3-phosphoethanolamine + H+ + Hexadecanoate (n-C16:0)  (cytosol)
   Genes: WP_002433576.1 or SEVCU116_RS10375 or WP_002433286.1 or WP_002434756.1 or SEVCU116_RS01925

163. Lysophospholipase L2 (2-acylglycerophosphoethanolamine, n-C16:1) (LPLIPAL2E161), EC 3.1.1.5
   2-Acyl-sn-glycero-3-phosphoethanolamine (n-C16:1) + H2O -> sn-Glycero-3-phosphoethanolamine + H+ + Hexadecenoate (n-C16:1)  (cytosol)
   Genes: SEVCU116_RS10375 or WP_002433576.1 or SEVCU116_RS01925 or WP_002433286.1 or WP_002434756.1

164. Lysophospholipase L2 (2-acylglycerophosphoethanolamine, n-C18:0) (LPLIPAL2E180), EC 3.1.1.5
   2-Acyl-sn-glycero-3-phosphoethanolamine (n-C18:0) + H2O -> sn-Glycero-3-phosphoethanolamine + H+ + octadecanoate (n-C18:0)  (cytosol)
   Genes: WP_002434756.1 or WP_002433286.1 or SEVCU116_RS01925 or WP_002433576.1 or SEVCU116_RS10375

165. Lysophospholipase L2 (2-acylglycerophosphoethanolamine, n-C18:1) (LPLIPAL2E181), EC 3.1.1.5
   2-Acyl-sn-glycero-3-phosphoethanolamine (n-C18:1) + H2O -> sn-Glycero-3-phosphoethanolamine + H+ + octadecenoate (n-C18:1)  (cytosol)
   Genes: SEVCU116_RS10375 or WP_002433576.1 or SEVCU116_RS01925 or WP_002433286.1 or WP_002434756.1

166. Lysophospholipase L2 (2-acylglycerophosphoglycerol, n-C12:0) (LPLIPAL2G120), EC 3.1.1.5
   2-Acyl-sn-glycero-3-phosphoglycerol (n-C12:0) + H2O -> laurate + Glycerophosphoglycerol + H+  (cytosol)
   Genes: SEVCU116_RS01925 or WP_002434756.1 or WP_002433286.1 or SEVCU116_RS10375 or WP_002433576.1

167. Lysophospholipase L2 (2-acylglycerophosphoglycerol, n-C14:0) (LPLIPAL2G140), EC 3.1.1.5
   2-Acyl-sn-glycero-3-phosphoglycerol (n-C14:0) + H2O -> Glycerophosphoglycerol + H+ + tetradecanoate (n-C14:0)  (cytosol)
   Genes: SEVCU116_RS10375 or WP_002433576.1 or SEVCU116_RS01925 or WP_002433286.1 or WP_002434756.1

168. Lysophospholipase L2 (2-acylglycerophosphoglycerol, n-C14:1) (LPLIPAL2G141), EC 3.1.1.5
   2-Acyl-sn-glycero-3-phosphoglycerol (n-C14:1) + H2O -> Glycerophosphoglycerol + H+ + tetradecenoate (n-C14:1)  (cytosol)
   Genes: SEVCU116_RS10375 or WP_002433576.1 or SEVCU116_RS01925 or WP_002433286.1 or WP_002434756.1

169. Lysophospholipase L2 (2-acylglycerophosphoglycerol, n-C16:0) (LPLIPAL2G160), EC 3.1.1.5
   2-Acyl-sn-glycero-3-phosphoglycerol (n-C16:0) + H2O -> Glycerophosphoglycerol + H+ + Hexadecanoate (n-C16:0)  (cytosol)
   Genes: WP_002434756.1 or WP_002433286.1 or SEVCU116_RS01925 or WP_002433576.1 or SEVCU116_RS10375

170. Lysophospholipase L2 (2-acylglycerophosphoglycerol, n-C16:1) (LPLIPAL2G161), EC 3.1.1.5
   2-Acyl-sn-glycero-3-phosphoglycerol (n-C16:1) + H2O -> Glycerophosphoglycerol + H+ + Hexadecenoate (n-C16:1)  (cytosol)
   Genes: WP_002434756.1 or WP_002433286.1 or SEVCU116_RS01925 or WP_002433576.1 or SEVCU116_RS10375

171. Lysophospholipase L2 (2-acylglycerophosphoglycerol, n-C18:0) (LPLIPAL2G180), EC 3.1.1.5
   2-Acyl-sn-glycero-3-phosphoglycerol (n-C18:0) + H2O -> Glycerophosphoglycerol + H+ + octadecanoate (n-C18:0)  (cytosol)
   Genes: SEVCU116_RS10375 or WP_002433576.1 or SEVCU116_RS01925 or WP_002433286.1 or WP_002434756.1

172. Lysophospholipase L2 (2-acylglycerophosphoglycerol, n-C18:1) (LPLIPAL2G181), EC 3.1.1.5
   2-Acyl-sn-glycero-3-phosphoglycerol (n-C18:1) + H2O -> Glycerophosphoglycerol + H+ + octadecenoate (n-C18:1)  (cytosol)
   Genes: SEVCU116_RS10375 or WP_002433576.1 or SEVCU116_RS01925 or WP_002434756.1 or WP_002433286.1